Flagellar assembly - Pectobacterium parmentieri SCC3193
KEGG pathway pec02040
Organism: Pectobacterium parmentieri SCC3193 (Prokaryotes > Bacteria > Enterobacteria > Pectobacterium)
The steps and any description are KEGG's general ones. This genome's genes are matched to them by orthology.
Class: Cellular Processes > Cell motility

[Genes]
W5S_1803: Flagellar hook-basal body complex protein fliE [K02408]
W5S_1802: Flagellar M-ring protein FliF [K02409]
W5S_1801: Flagellar motor switch protein FliG [K02410]
W5S_1800: Flagellar assembly protein FliH [K02411]
W5S_1799: Flagellum-specific ATP synthase FliI [K02412; EC 7.4.2.8]
W5S_1798: Flagellar protein FliJ [K02413]
W5S_1797: Flagellar hook-length control protein [K02414]
W5S_1796: Flagellar basal body-associated protein FliL [K02415]
W5S_1795: Flagellar motor switch protein FliM [K02416]
W5S_1794: Flagellar motor switch protein FliN [K02417]
W5S_1793: Flagellar protein FliO [K02418]
W5S_1792: Flagellar biosynthetic protein FliP [K02419]
W5S_1791: Flagellar biosynthetic protein FliQ [K02420]
W5S_1790: Flagellar biosynthetic protein fliR [K02421]
W5S_1775: Flagellar protein FlhE [K03516]
W5S_1774: Flagellar biosynthesis protein FlhA [K02400]
W5S_1773: Flagellar biosynthetic protein FlhB [K02401]
W5S_1778: Flagella basal body P-ring formation protein FlgA [K02386]
W5S_1779: Flagellar basal-body rod protein FlgB [K02387]
W5S_1780: Flagellar basal-body rod protein FlgC [K02388]
W5S_1781: Basal-body rod modification protein FlgD [K02389]
W5S_1782: Flagellar hook protein FlgE [K02390]
W5S_1783: Flagellar basal-body rod protein FlgF [K02391]
W5S_1784: Flagellar basal-body rod protein FlgG [K02392]
W5S_1785: Flagellar L-ring protein [K02393]
W5S_1786: Flagellar P-ring protein [K02394]
W5S_1787: Flagellar rod assembly protein/muramidase FlgJ [K02395]
W5S_1788: Flagellar hook-associated protein FlgK [K02396]
W5S_1789: Flagellar hook-associated protein 3 [K02397]
W5S_1807: Phase I flagellin middle domain variant C6 [K02406]
W5S_1806: Flagellar hook-associated protein 2 [K02407]
W5S_1805: Flagellar protein FliS [K02422]
W5S_1804: Flagellar protein FliT [K02423]
W5S_1764: Chemotaxis protein MotA [K02556]
W5S_1765: Chemotaxis protein MotB [K02557]
W5S_1777: Negative regulator of flagellin synthesis [K02398]
W5S_1776: Flagella synthesis protein FlgN [K02399]
W5S_0250: L-cystine-binding protein TcyA [K02424]
W5S_1810: FliZ protein [K02425]
W5S_0684: RNA polymerase sigma factor [K03086]
W5S_1762: Transcriptional activator FlhD [K02403]
W5S_1763: Flagellar transcriptional activator FlhC [K02402]
W5S_0295: RNA polymerase sigma-54 factor [K03092]
W5S_1809: RNA polymerase sigma factor for flagellar operon [K02405]
